One subsystem of E. coli iJR904 (bioasp/meneco-pp), a genome-scale metabolic model of an organism or community that the file does not name: 30 reactions.
The model file names no subsystems; reactions are grouped by the subsystem or pathway that their identifiers have in BiGG, VMH, KEGG or MetaCyc, so a group may be only a fragment of its pathway.

1. Tetrapeptide L,D-carboxypeptidase (periplasm)
   L-alanine-D-glutamate-meso-2,6-diaminoheptanedioate-D-alanine + H2O -> L-alanine-D-glutamate-meso-2,6-diaminoheptanedioate + ala-D  (periplasm)

2. Tripeptide (LalaDgluMdap) transport via ABC system (periplasm)
   ATP C10H12N5O13P3 [cytosol] + H2O [cytosol] + L-alanine-D-glutamate-meso-2,6-diaminoheptanedioate [periplasm] -> ADP C10H12N5O10P2 [cytosol] + H+ [cytosol] + L-alanine-D-glutamate-meso-2,6-diaminoheptanedioate [cytosol] + Phosphate [cytosol]

3. L-alanyl-gamma-D-glutamyl-meso-diaminopimelate hydrolase
   L-alanine-D-glutamate-meso-2,6-diaminoheptanedioate + H2O -> L-alanine-D-glutamate + Meso-2,6-Diaminoheptanedioate  (cytosol)

4. L-alanyl-gamma-glutamate epimerase, EC 5.1.1.20
   L-alanine-D-glutamate <-> L-alanine-L-glutamate  (cytosol)

5. L-alanyl-gamma-L-glutamate peptidase, EC 3.4.13.18
   L-alanine-L-glutamate + H2O -> glu-L + ala-L  (cytosol)

6. Tetrapeptide (LalaDgluMdapDala) transport via ABC system (periplasm)
   ATP C10H12N5O13P3 [cytosol] + H2O [cytosol] + L-alanine-D-glutamate-meso-2,6-diaminoheptanedioate-D-alanine [periplasm] -> ADP C10H12N5O10P2 [cytosol] + L-alanine-D-glutamate-meso-2,6-diaminoheptanedioate-D-alanine [cytosol] + H+ [cytosol] + Phosphate [cytosol]

7. UDP-N-acetylmuramate:L-alanyl-gamma-D-glutamyl-meso-diaminopimelate-D-alanine ligase
   L-alanine-D-glutamate-meso-2,6-diaminoheptanedioate-D-alanine + ATP C10H12N5O13P3 + UDP-N-acetylmuramate -> ADP C10H12N5O10P2 + H+ + Phosphate + UDP-N-acetylmuramoyl-L-alanyl-D-gamma-glutamyl-meso-2,6-diaminopimelate-D-alanine  (cytosol)

8. UDP-N-acetylmuramoyl-L-alanyl-D-gamma-glutamyl-meso-2,6-diaminopimelate-D-alanine L,D-carboxypeptidase
   H2O + UDP-N-acetylmuramoyl-L-alanyl-D-gamma-glutamyl-meso-2,6-diaminopimelate-D-alanine -> UDP-N-acetylmuramoyl-L-alanyl-D-gamma-glutamyl-meso-2,6-diaminopimelate + ala-D  (cytosol)

9. N-Acetyl-D-glucosamine(anhydrous)N-Acetylmuramyl-tetrapeptide amidase
   N-Acetyl-D-glucosamine(anhydrous)N-Acetylmuramyl-tetrapeptide + H2O -> L-alanine-D-glutamate-meso-2,6-diaminoheptanedioate-D-alanine + N-Acetyl-D-glucosamine(anhydrous)N-Acetylmuramic acid  (cytosol)

10. N-Acetyl-D-glucosamine(anhydrous)N-Acetylmuramyl beta -1,4-N-acetylglucosaminidase
   N-Acetyl-D-glucosamine(anhydrous)N-Acetylmuramic acid + H2O -> N-Acetyl-D-glucosamine + 1,6-anhydrous-N-Acetylmuramate  (cytosol)

11. 1,6-anhydrous-N-Acetylmuramate kinase
   1,6-anhydrous-N-Acetylmuramate + ATP C10H12N5O13P3 + H2O -> ADP C10H12N5O10P2 + H+ + N-acetylmuramate 6-phosphate  (cytosol)

12. N-Acetyl-D-glucosamine(anhydrous)N-Acetylmuramyl-tetrapeptide L,D-carboxypeptidase
   N-Acetyl-D-glucosamine(anhydrous)N-Acetylmuramyl-tetrapeptide + H2O -> N-Acetyl-D-glucosamine(anhydrous)N-Acetylmuramyl-tripeptide + ala-D  (cytosol)

13. N-Acetyl-D-glucosamine(anhydrous)N-Acetylmuramyl-tripeptide amidase
   N-Acetyl-D-glucosamine(anhydrous)N-Acetylmuramyl-tripeptide + H2O -> L-alanine-D-glutamate-meso-2,6-diaminoheptanedioate + N-Acetyl-D-glucosamine(anhydrous)N-Acetylmuramic acid  (cytosol)

14. N-Acetyl-D-glucosamine(anhydrous)N-Acetylmuramyl-tripeptide beta -1,4-N-acetylglucosaminidase
   N-Acetyl-D-glucosamine(anhydrous)N-Acetylmuramyl-tripeptide + H2O -> 1,6-anhydrous-N-Acetylmuramyl-tripeptide + N-Acetyl-D-glucosamine  (cytosol)

15. Anhydrous-N-Acetylmuramyl-tripeptide amidase
   1,6-anhydrous-N-Acetylmuramyl-tripeptide + H2O -> L-alanine-D-glutamate-meso-2,6-diaminoheptanedioate + 1,6-anhydrous-N-Acetylmuramate  (cytosol)

16. N-Acetyl-D-glucosamine(anhydrous)N-Acetylmuramyl-tetrapeptide beta -1,4-N-acetylglucosaminidase
   N-Acetyl-D-glucosamine(anhydrous)N-Acetylmuramyl-tetrapeptide + H2O -> N-Acetyl-D-glucosamine + 1,6-anhydrous-N-Acetylmuramyl-tetrapeptide  (cytosol)

17. Anhydrous-N-Acetylmuramyl-tetrapeptide amidase
   1,6-anhydrous-N-Acetylmuramyl-tetrapeptide + H2O -> L-alanine-D-glutamate-meso-2,6-diaminoheptanedioate-D-alanine + 1,6-anhydrous-N-Acetylmuramate  (cytosol)

18. GlcNAc-anhMurNAc transport in via proton symport (periplasm)
   N-Acetyl-D-glucosamine(anhydrous)N-Acetylmuramic acid [periplasm] + H+ [periplasm] -> H+ [cytosol] + N-Acetyl-D-glucosamine(anhydrous)N-Acetylmuramic acid [cytosol]

19. Murein D,D-endopeptidase (murein3px4p) (periplasm)
   H2O + Two disacharide linked murein units, tripeptide crosslinked tetrapeptide (A2pm->D-ala) (middle of chain) -> Two linked disacharide tetrapeptide and tripeptide murein units (uncrosslinked, middle of chain)  (periplasm)

20. Murein lytic transglycosylase (murein4p3p) (periplasm)
   Two linked disacharide tetrapeptide and tripeptide murein units (uncrosslinked, middle of chain) -> N-Acetyl-D-glucosamine(anhydrous)N-Acetylmuramyl-tetrapeptide + N-Acetyl-D-glucosamine(anhydrous)N-Acetylmuramyl-tripeptide  (periplasm)

21. GlcNAc-anhMurNAc tripeptide transport in via proton symport (periplasm)
   N-Acetyl-D-glucosamine(anhydrous)N-Acetylmuramyl-tripeptide [periplasm] + H+ [periplasm] -> N-Acetyl-D-glucosamine(anhydrous)N-Acetylmuramyl-tripeptide [cytosol] + H+ [cytosol]

22. N-Acetyl-D-glucosamine(anhydrous)N-Acetylmuramyl-tetrapeptide L,D-carboxypeptidase (periplasmic)
   N-Acetyl-D-glucosamine(anhydrous)N-Acetylmuramyl-tetrapeptide + H2O -> N-Acetyl-D-glucosamine(anhydrous)N-Acetylmuramyl-tripeptide + ala-D  (periplasm)

23. Murein D,D-endopeptidase (murein5px4p) (periplasm)
   H2O + Two disacharide linked murein units, pentapeptide crosslinked tetrapeptide (A2pm->D-ala) (middle of chain) -> Two linked disacharide pentapeptide and tetrapeptide murein units (uncrosslinked, middle of chain)  (periplasm)

24. Murein D,D-endopeptidase (murein4px4px4p) (periplasm)
   H2O + Three disacharide linked murein units (tetrapeptide crosslinked tetrapeptide (A2pm->D-ala) & tetrapeptide corsslinked tetrapeptide (A2pm->D-ala)) (middle of chain) -> Three disacharide linked murein units (tetrapeptide crosslinked tetrapeptide (A2pm->D-ala), one uncrosslinked tetrapaptide) (middle of chain)  (periplasm)

25. Murein lytic transglycosylase (murein4px4p4p) (periplasm)
   Three disacharide linked murein units (tetrapeptide crosslinked tetrapeptide (A2pm->D-ala), one uncrosslinked tetrapaptide) (middle of chain) -> N-Acetyl-D-glucosamine(anhydrous)N-Acetylmuramyl-tetrapeptide + Two disacharide linked murein units, tetrapeptide corsslinked tetrapeptide (A2pm->D-ala) (middle of chain)  (periplasm)

26. Murein D,D-endopeptidase (murein4px4p) (periplasm)
   H2O + Two disacharide linked murein units, tetrapeptide corsslinked tetrapeptide (A2pm->D-ala) (middle of chain) -> Two linked disacharide tetrapeptide murein units (uncrosslinked, middle of chain)  (periplasm)

27. Murein lytic transglycosylase (murein4p4p) (periplasm)
   Two linked disacharide tetrapeptide murein units (uncrosslinked, middle of chain) -> 2 N-Acetyl-D-glucosamine(anhydrous)N-Acetylmuramyl-tetrapeptide  (periplasm)

28. Murein L,D-endopeptidase (murein3px3p) (periplasm)
   H2O + Two disacharide linked murein units, tripeptide crosslinked tripeptide (A2pm->A2pm) (middle of chain) -> Two linked disacharide tripeptide murein units (uncrosslinked, middle of chain)  (periplasm)

29. Murein lytic transglycosylase (murein3p3p) (periplasm)
   Two linked disacharide tripeptide murein units (uncrosslinked, middle of chain) -> 2 N-Acetyl-D-glucosamine(anhydrous)N-Acetylmuramyl-tripeptide  (periplasm)

30. Murein L,D-endopeptidase (murein5px3p) (periplasm)
   H2O + Two disacharide linked murein units, pentapeptide corsslinked tripeptide (A2pm->A2pm) (middle of chain) -> Two linked disacharide pentapeptide and tripeptide murein units (uncrosslinked, middle of chain)  (periplasm)

Subsystem: Murein Recycling